One subsystem of Path2Models BMID000000141137, a genome-scale metabolic model of Thermodesulfovibrio yellowstonii (strain ATCC 51303 / DSM 11347 / YP87): 1 reaction and 1 gene.
The model assigns no subsystems; reactions are grouped by the KEGG pathway of their KEGG reaction, so a group may be only a fragment of its pathway. Arrows are two-way because the pipeline did not curate directions.

- H2O + cis-beta-D-glucosyl-2-hydroxycinnamate <-> cis-2-coumarate + D-glucopyranose in the intracellular. beta-D-Glucosyl-2-coumarinate glucohydrolase (EC 3.2.1.21), encoded by THEYE_RS08840.

Subsystem: Phenylpropanoid biosynthesis